Pyrimidine metabolism in Gardnerella vaginalis
Subsystem of 2702.519 (emmamglass/bacterialvaginosis_interactions), a genome-scale metabolic model of Gardnerella vaginalis. It holds 34 reactions and 35 genes.
The model file names no subsystems; reactions are grouped by the subsystem or pathway that their identifiers have in BiGG, VMH, KEGG or MetaCyc, so a group may be only a fragment of its pathway.
Identifiers like gvg:HMPREF0421_20759 are KEGG genes, often of other species, which seem to stand in for this genome's matching genes.

reaction | equation | compartment | EC | gene rule | PMID
rxn38244_c: ODCase | Orotidylic acid + H+ => UMP + CO2 | cytosol | 4.1.1.23 | gvg:HMPREF0421_20759 or gvg:HMPREF0421_20750 | -
rxn32095_c: Ump Kinase | ATP + H+ + UMP <=> ADP + UDP | cytosol | 2.7.4.14, 2.7.4.22, 2.7.4.4 | oek:FFI11_013145 or gvg:HMPREF0421_20809 | -
rxn31059_c: Rxnqt-4150 | H2O + UMP => Uridine + Phosphate | cytosol | 3.1.3.5 | bih:BIP78_1623 | -
rxn01366_c: Uridine:Phosphate Alpha-D-Ribosyltransferase | Phosphate + Uridine <=> Uracil + Ribose 1-phosphate | cytosol | 2.4.2.2, 2.4.2.3 | psyt:DSAG12_03462 | -
rxn29942_c: UMP diphosphorylase | Uracil + PRPP => PPi + H+ + UMP | cytosol | 2.4.2.9 | gvg:HMPREF0421_20089 | -
rxn01679_c: dUTP:uridine 5'-phosphotransferase | Uridine + dUTP <=> H+ + UMP + dUDP | cytosol | 2.7.1.48 | - | -
rxn01516_c: dTTP:uridine 5'-phosphotransferase | TTP + Uridine <=> H+ + UMP + dTDP | cytosol | 2.7.1.48 | - | -
rxn33672_c: Thymidylate Kinase | ATP + H+ + dTMP <=> dTDP + ADP | cytosol | 2.7.4.12, 2.7.4.13, 2.7.4.9 | gvh:HMPREF9231_1283 | -
rxn30431_c: 2'-Deoxyuridine 5'-diphosphate:oxidized-thioredoxin | UDP + trdrd <=> dUDP + trdox + H2O | cytosol | 1.17.4.1 | gvg:HMPREF0421_21332 or mev:Metev_0772 or jpo:G7058_09485 or gva:HMPREF0424_0176 | -
rxn30447_c: ATP:dUMP phosphotransferase | ATP + H+ + dUMP <=> ADP + dUDP | cytosol | 2.7.4.4, 2.7.4.9 | gvh:HMPREF9231_1283 | -
rxn30430_c: 2'-Deoxycytidine diphosphate:oxidized-thioredoxin 2'-oxidoreductase | CDP + trdrd <=> dCDP + H2O + trdox | cytosol | 1.17.4.1 | gvg:HMPREF0421_21332 or mev:Metev_0772 or jpo:G7058_09485 or gva:HMPREF0424_0176 | -
rxn28376_c: Cytidylate Kinase | dCMP + ATP + H+ <=> ADP + dCDP | cytosol | 2.7.4.14, 2.7.4.25 | oek:FFI11_013145 | -
rxn32758_c: Thioredoxin Reductase (Nadph) | NADPH + H+ + trdox <=> NADP + trdrd | cytosol | 1.6.4.5, 1.8.1.9 | cmr:Cycma_1744 or tsm:ASU32_13775 or psyh:D0S48_18060 or gvg:HMPREF0421_20118 | -
rxn01799_c: deoxyuridine:orthophosphate 2-deoxy-D-ribosyltransferase | Phosphate + Deoxyuridine <=> deoxyribose-1-phosphate + Uracil | cytosol | 2.4.2.1, 2.4.2.23, 2.4.2.3 | psyt:DSAG12_03462 | -
rxn38060_c: CARBPSYN-RXN | H2O + 2 ATP + L-Glutamine + H2CO3 => 2 ADP + Phosphate + L-Glutamate + 2 H+ + Carbamoylphosphate | cytosol | 6.3.5.5 | haxi:HAALTHF_04080n or gvg:HMPREF0421_20758 or gvg:HMPREF0421_20757 | -
rxn35448_c: ASPCARBTRANS-RXN | Carbamoylphosphate + L-Aspartate => N-Carbamoyl-L-aspartate + Phosphate + H+ | cytosol | 2.1.3.2 | gvg:HMPREF0421_20748 | -
rxn35449_c: Dihydroorotase | H+ + N-Carbamoyl-L-aspartate <=> S-Dihydroorotate + H2O | cytosol | 3.5.2.3 | gvg:HMPREF0421_20749 | -
rxn01361_c: (S)-Dihydroorotate:Nad+ Oxidoreductase | NAD + S-Dihydroorotate <=> NADH + H+ + Orotate | cytosol | 1.3.1.14, 1.3.3.2 | gvg:HMPREF0421_20752 | -
rxn38243_c: OPRT | PPi + H+ + Orotidylic acid <=> Orotate + PRPP | cytosol | 2.4.2.10 | bla:BLA_0674 or gva:HMPREF0424_0921 | -
rxn31423_c: (S)-dihydroorotate:quinone oxidoreductase | Chinone + S-Dihydroorotate <=> Quinol + Orotate | cytosol | 1.3.5.2 | gvh:HMPREF9231_1161 | -
rxn15049_c: Cytidine-5'-Monophosphate Phosphoribohydrolase | H2O + CMP <=> Cytosine + alpha-D-Ribose 5-phosphate | cytosol | 3.2.2.10 | prag:EKN56_03970 | -
rxn27766_c: Cytidylate Kinase | ATP + CMP + H+ <=> ADP + CDP | cytosol | 2.7.4.14, 2.7.4.25 | oek:FFI11_013145 | -
rxn02375_c: ATP:pseudouridine 5'-phosphotransferase | Pseudouridine + ATP <=> Pseudouridine 5'-phosphate + ADP + H+ | cytosol | 2.7.1.83 | gvg:HMPREF0421_21148 | -
rxn32567_c: Dctp Deaminase | dCTP + H2O + H+ <=> NH3 + dUTP | cytosol | 3.5.4.13 | gvh:HMPREF9231_0072 | -
rxn32257_c: Dutp Pyrophosphatase | dUTP + H2O => PPi + 2 H+ + dUMP | cytosol | 3.6.1.19, 3.6.1.23 | gvh:HMPREF9231_1158 or hadh:FRZ61_49710 or cst:CLOST_0588 or gvg:HMPREF0421_20624 | -
rxn32556_c: 5,10-Methylenetetrahydrofolate:dUMP C-methyltransferase | 5-10-Methylenetetrahydrofolate + dUMP => dTMP + Dihydrofolate | cytosol | 2.1.1.45 | gvg:HMPREF0421_20547 | -
rxn29955_c: 5'-nucleotidase (dTMP) | H2O + dTMP => Thymidine + Phosphate | cytosol | 3.1.3.35, 3.1.3.5 | bih:BIP78_1623 | -
rxn29956_c: 5'-Nucleotidase (Dump) | H2O + dUMP => Deoxyuridine + Phosphate | cytosol | 3.1.3.5 | bih:BIP78_1623 | -
rxn29952_c: 5'-Nucleotidase (Dcmp) | H2O + dCMP => Deoxycytidine + Phosphate | cytosol | 3.1.3.-, 3.1.3.5 | bih:BIP78_1623 | -
rxn32982_c: Cytidine-5'-Monophosphate Phosphohydrolase | H2O + CMP => Cytidine + Phosphate | cytosol | 3.1.3.5, 3.1.3.91 | bih:BIP78_1623 | -
rxn00714_c: P1,P4-Bis(5'-Uridyl)-Tetraphosphate Uridylohydrolase | UppppU + H2O => UTP + H+ + UMP | cytosol | 3.6.1.17 | pas:Pars_2202 | -
rxn00407_c: CTP aminohydrolase | H2O + CTP + H+ <=> NH3 + UTP | cytosol | 3.5.4.13 | gvh:HMPREF9231_0072 | -
rxn33242_c: CTP synthase | H2O + ATP + L-Glutamine + UTP => ADP + Phosphate + L-Glutamate + CTP + 2 H+ | cytosol | 6.3.4.2 | gvg:HMPREF0421_21084 | -
rxn32058_c: Utp:Ammonia Ligase (Adp-Forming) | ATP + NH3 + UTP => ADP + Phosphate + CTP + 2 H+ | cytosol | 6.3.4.2 | gvg:HMPREF0421_21084 | -

Genes: gvg:HMPREF0421_21332, mev:Metev_0772, jpo:G7058_09485, gva:HMPREF0424_0176, gvg:HMPREF0421_20547, gvg:HMPREF0421_20748, gvg:HMPREF0421_20759, gvg:HMPREF0421_20750, haxi:HAALTHF_04080n, gvg:HMPREF0421_20758, gvg:HMPREF0421_20757, gvg:HMPREF0421_20749, gvh:HMPREF9231_1158, hadh:FRZ61_49710, cst:CLOST_0588, gvg:HMPREF0421_20624, bla:BLA_0674, gva:HMPREF0424_0921, prag:EKN56_03970, gvg:HMPREF0421_20089, cmr:Cycma_1744, tsm:ASU32_13775, psyh:D0S48_18060, gvg:HMPREF0421_20118, oek:FFI11_013145, gvg:HMPREF0421_20809, gvg:HMPREF0421_21148, gvh:HMPREF9231_0072, gvg:HMPREF0421_20752, gvg:HMPREF0421_21084, bih:BIP78_1623, gvh:HMPREF9231_1161, pas:Pars_2202, psyt:DSAG12_03462, gvh:HMPREF9231_1283